Pathway: Metabolic pathways - Burkholderia mallei FMH 23344 (part 10 of 10)
KEGG pathway bmaf01100
Organism: Burkholderia mallei FMH 23344 (Prokaryotes > Bacteria > Betaproteobacteria > Burkholderia)
Derived from the reference map by orthology, which does not show that the pathway is active here.

## Further reactions
  (R)-S-Lactoylglutathione <=> Methylglyoxal. (R)-S-Lactoylglutathione <=> Glutathione + Methylglyoxal (R02530, EC 4.4.1.5). Catalysed by lactoylglutathione lyase: gloA (DM51_18).
  beta-D-Fructose 6-phosphate <=> alpha-D-Glucose 6-phosphate. alpha-D-Glucose 6-phosphate <=> beta-D-Fructose 6-phosphate (R02740, EC 5.3.1.9). Catalysed by glucose-6-phosphate isomerase: DM51_1160.
  2-Deoxy-D-ribose 5-phosphate <=> D-Glyceraldehyde 3-phosphate. 2-Deoxy-D-ribose 5-phosphate <=> D-Glyceraldehyde 3-phosphate + Acetaldehyde (R01066, EC 4.1.2.4). Catalysed by deoxyribose-phosphate aldolase: deoC (DM51_3875).
  3-Oxoacyl-[acyl-carrier protein] <=> (3R)-3-Hydroxyacyl-[acyl-carrier protein]. (3R)-3-Hydroxyacyl-[acyl-carrier protein] + NADP+ <=> 3-Oxoacyl-[acyl-carrier protein] + NADPH + H+ (R02767, EC 1.1.1.100). Catalysed by 3-oxoacyl-[acyl-carrier protein] reductase: DM51_1558, fabG, DM51_4774, DM51_5019, DM51_504.
  (3R)-3-Hydroxyacyl-[acyl-carrier protein] <=> trans-2,3-Dehydroacyl-[acyl-carrier protein]. (3R)-3-Hydroxyacyl-[acyl-carrier protein] <=> trans-2,3-Dehydroacyl-[acyl-carrier protein] + H2O (R10208, EC 4.2.1.59). Catalysed by 3-hydroxyacyl-[acyl-carrier-protein] dehydratase: fabZ.
  UDP-N-acetylmuramoyl-L-alanine <=> UDP-N-acetylmuramoyl-L-alanyl-D-glutamate. ATP + UDP-N-acetylmuramoyl-L-alanine + D-Glutamate <=> ADP + Orthophosphate + UDP-N-acetylmuramoyl-L-alanyl-D-glutamate (R02783, EC 6.3.2.9). Catalysed by UDP-N-acetylmuramoylalanine--D-glutamate ligase: murD (DM51_2188).
  UDP-N-acetylmuramoyl-L-alanyl-gamma-D-glutamyl-L-lysine <=> UDPMurNAc(oyl-L-Ala-D-gamma-Glu-L-Lys-D-Ala-D-Ala). ATP + UDP-N-acetylmuramoyl-L-alanyl-gamma-D-glutamyl-L-lysine + D-Alanyl-D-alanine <=> ADP + Orthophosphate + UDPMurNAc(oyl-L-Ala-D-gamma-Glu-L-Lys-D-Ala-D-Ala) (R04573, EC 6.3.2.10). Catalysed by UDP-N-acetylmuramoyl-tripeptide--D-alanyl-D-alanine ligase: murF.
  UDPMurNAc(oyl-L-Ala-D-gamma-Glu-L-Lys-D-Ala-D-Ala) <=> MurAc(oyl-L-Ala-D-gamma-Glu-L-Lys-D-Ala-D-Ala)-diphospho-undecaprenol. UDPMurNAc(oyl-L-Ala-D-gamma-Glu-L-Lys-D-Ala-D-Ala) + di-trans,poly-cis-Undecaprenyl phosphate <=> UMP + MurAc(oyl-L-Ala-D-gamma-Glu-L-Lys-D-Ala-D-Ala)-diphospho-undecaprenol (R05629, EC 2.7.8.13). Catalysed by phospho-N-acetylmuramoyl-pentapeptide-transferase: mraY.
  MurAc(oyl-L-Ala-D-gamma-Glu-L-Lys-D-Ala-D-Ala)-diphospho-undecaprenol <=> Undecaprenyl-diphospho-N-acetylmuramoyl-(N-acetylglucosamine)-L-alanyl-gamma-D-glutamyl-L-lysyl-D-alanyl-D-alanine. MurAc(oyl-L-Ala-D-gamma-Glu-L-Lys-D-Ala-D-Ala)-diphospho-undecaprenol + UDP-N-acetyl-alpha-D-glucosamine <=> Undecaprenyl-diphospho-N-acetylmuramoyl-(N-acetylglucosamine)-L-alanyl-gamma-D-glutamyl-L-lysyl-D-alanyl-D-alanine + UDP (R05662, EC 2.4.1.227). Catalysed by UDP-N-acetylglucosamine--N-acetylmuramyl-(pentapeptide) pyrophosphoryl-undecaprenol N-acetylglucosamine transferase: murG.
  XTP <=> Xanthosine 5'-phosphate. XTP + H2O <=> Xanthosine 5'-phosphate + Diphosphate (R02720, EC 3.6.1.66). Catalysed by XTP/dITP diphosphohydrolase: rdgB.
  D-Sorbitol <=> L-Sorbose. D-Sorbitol + FAD <=> FADH2 + L-Sorbose (R02925, EC 1.1.99.21). Catalysed by D-sorbitol/glycerol dehydrogenase (acceptor) large subunit: DM51_125.
  Pantetheine <=> Pantetheine 4'-phosphate. ATP + Pantetheine <=> ADP + Pantetheine 4'-phosphate (R02971, EC 2.7.1.33). Catalysed by type III pantothenate kinase: coaX.
  UDP-N-acetylmuramoyl-L-alanine <=> UDP-N-acetylmuramate. ATP + UDP-N-acetylmuramate + L-Alanine <=> ADP + Orthophosphate + UDP-N-acetylmuramoyl-L-alanine (R03193, EC 6.3.2.8). Catalysed by UDP-N-acetylmuramate--alanine ligase: murC (DM51_2185).
  4-Trimethylammoniobutanal <=> 4-Trimethylammoniobutanoate. 4-Trimethylammoniobutanal + NAD+ + H2O <=> 4-Trimethylammoniobutanoate + NADH + H+ (R03283, EC 1.2.1.3). Catalysed by aldehyde dehydrogenase (NAD+): DM51_1025, DM51_505.
  2-Carboxy-2,5-dihydro-5-oxofuran-2-acetate <=> 3-Carboxy-cis,cis-muconate (R03307, EC 5.5.1.2). Catalysed by 3-carboxy-cis,cis-muconate cycloisomerase: pcaB (DM51_3824).
  3-Carboxy-cis,cis-muconate <=> 3,4-Dihydroxybenzoate. 3,4-Dihydroxybenzoate + Oxygen <=> 3-Carboxy-cis,cis-muconate (R01631, EC 1.13.11.3). Catalysed by protocatechuate 3,4-dioxygenase, alpha subunit: pcaG (DM51_4661); protocatechuate 3,4-dioxygenase, beta subunit: pcaH (DM51_4662).
  2-Carboxy-2,5-dihydro-5-oxofuran-2-acetate <=> 2-Oxo-2,3-dihydrofuran-5-acetate. 2-Carboxy-2,5-dihydro-5-oxofuran-2-acetate <=> 2-Oxo-2,3-dihydrofuran-5-acetate + CO2 (R03470, EC 4.1.1.44). Catalysed by 4-carboxymuconolactone decarboxylase: DM51_1087, DM51_3757, pcaC (DM51_3826), DM51_4947.
  2',3'-Cyclic AMP <=> 3'-AMP. 2',3'-Cyclic AMP + H2O <=> 3'-AMP (R03537, EC 3.1.4.16). Catalysed by 2',3'-cyclic-nucleotide 2'-phosphodiesterase / 3'-nucleotidase: DM51_3046.
  3'-AMP <=> Adenosine. 3'-AMP + H2O <=> Adenosine + Orthophosphate (R01562, EC 3.1.3.6). Catalysed by 2',3'-cyclic-nucleotide 2'-phosphodiesterase / 3'-nucleotidase: DM51_3046; 5'/3'-nucleotidase: surE.
  2',3'-Cyclic UMP <=> 3'-UMP. 2',3'-Cyclic UMP + H2O <=> 3'-UMP (R03538, EC 3.1.4.16). Catalysed by 2',3'-cyclic-nucleotide 2'-phosphodiesterase / 3'-nucleotidase: DM51_3046.
  3'-UMP <=> Uridine. 3'-UMP + H2O <=> Uridine + Orthophosphate (R01877, EC 3.1.3.6). Catalysed by 2',3'-cyclic-nucleotide 2'-phosphodiesterase / 3'-nucleotidase: DM51_3046; 5'/3'-nucleotidase: surE.
  Cyanate <=> Carbamate. Cyanate + H+ + HCO3- <=> CO2 + Carbamate (R03546, EC 4.2.1.104). Catalysed by cyanate lyase: cynS (DM51_2102).
  Carbamate <=> Carbamoyl phosphate. ATP + Carbamate <=> ADP + Carbamoyl phosphate (R01395, EC 2.7.2.2, 6.3.5.5). Catalysed by carbamate kinase: arcC; carbamoyl-phosphate synthase large subunit: carB; carbamoyl-phosphate synthase small subunit: carA.
  D-Allose 6-phosphate <=> D-Allulose 6-phosphate (R09030, EC 5.3.1.6). Catalysed by ribose 5-phosphate isomerase B: rpiB.
  L-Selenocysteine <=> L-Alanine + Hydrogen selenide. L-Selenocysteine + Reduced acceptor <=> Hydrogen selenide + L-Alanine + Acceptor (R03599, EC 4.4.1.16). Catalysed by cysteine desulfurase / selenocysteine lyase: DM51_396, sufS (DM51_4618).
  Hydrogen selenide <=> Selenophosphoric acid. ATP + Hydrogen selenide + H2O <=> AMP + Selenophosphoric acid + Orthophosphate (R03595, EC 2.7.9.3). Catalysed by selenide, water dikinase: selD (DM51_3183).
  Selenophosphoric acid <=> L-Selenocysteinyl-tRNA(Sec). L-Seryl-tRNA(Sec) + Selenophosphoric acid <=> L-Selenocysteinyl-tRNA(Sec) + Orthophosphate (R08219, EC 2.9.1.1). Catalysed by L-seryl-tRNA(Ser) seleniumtransferase: selA (DM51_3374).
  Glutaminyl-tRNA <=> L-Glutamine. ATP + L-Glutamine + tRNA(Gln) <=> AMP + Diphosphate + Glutaminyl-tRNA (R03652, EC 6.1.1.18). Catalysed by glutaminyl-tRNA synthetase: glnS (DM51_646).
  Phylloquinone <=> Phylloquinol. Phylloquinone + NADH + H+ <=> Phylloquinol + NAD+ (R03816, EC 1.6.5.2). Catalysed by NAD(P)H dehydrogenase (quinone): DM51_3582; NAD(P)H dehydrogenase (quinone): DM51_2224, wrbA.
  Glutaminyl-tRNA <=> L-Glutamyl-tRNA(Gln). Glutaminyl-tRNA + L-Glutamate + Orthophosphate + ADP <=> L-Glutamyl-tRNA(Gln) + L-Glutamine + ATP + H2O (R03905, EC 6.3.5.7). Catalysed by aspartyl-tRNA(Asn)/glutamyl-tRNA(Gln) amidotransferase subunit A: DM51_248, gatA (DM51_3140); aspartyl-tRNA(Asn)/glutamyl-tRNA(Gln) amidotransferase subunit B: gatB (DM51_3141); aspartyl-tRNA(Asn)/glutamyl-tRNA(Gln) amidotransferase subunit C: gatC (DM51_3139).
  2',3'-Cyclic CMP <=> 3'-CMP. 2',3'-Cyclic CMP + H2O <=> 3'-CMP (R03929, EC 3.1.4.16). Catalysed by 2',3'-cyclic-nucleotide 2'-phosphodiesterase / 3'-nucleotidase: DM51_3046.
  3'-CMP <=> Cytidine. 3'-CMP + H2O <=> Cytidine + Orthophosphate (R02370, EC 3.1.3.6). Catalysed by 2',3'-cyclic-nucleotide 2'-phosphodiesterase / 3'-nucleotidase: DM51_3046; 5'/3'-nucleotidase: surE.
  3-Hydroxyisovaleryl-CoA <=> 3-Methylcrotonyl-CoA. 3-Hydroxyisovaleryl-CoA <=> 3-Methylcrotonyl-CoA + H2O (R04137, EC 4.2.1.17). Catalysed by enoyl-CoA hydratase: DM51_4266.
  2-Aminoethylphosphonate <=> Phosphonoacetaldehyde. 2-Aminoethylphosphonate + Pyruvate <=> Phosphonoacetaldehyde + L-Alanine (R04152, EC 2.6.1.37). Catalysed by 2-aminoethylphosphonate-pyruvate transaminase: DM51_3463, phnW (DM51_4548).
  Globoside <=> alpha-D-Galactosyl-(1->4)-beta-D-galactosyl-(1->4)-beta-D-glucosyl-(1<->1)-ceramide. alpha-D-Galactosyl-(1->4)-beta-D-galactosyl-(1->4)-beta-D-glucosyl-(1<->1)-ceramide + N-Acetyl-D-galactosamine <=> Globoside + H2O (R04184, EC 3.2.1.52). Catalysed by hexosaminidase: chb.
  (2S,3S)-3-Hydroxy-2-methylbutanoyl-CoA <=> 2-Methylbut-2-enoyl-CoA. (2S,3S)-3-Hydroxy-2-methylbutanoyl-CoA <=> 2-Methylbut-2-enoyl-CoA + H2O (R04204, EC 4.2.1.17). Catalysed by enoyl-CoA hydratase: DM51_4266.
  2-Methylbut-2-enoyl-CoA <=> (S)-2-Methylbutanoyl-CoA. (S)-2-Methylbutanoyl-CoA + Acceptor <=> 2-Methylbut-2-enoyl-CoA + Reduced acceptor (R03172, EC 1.3.8.7). Catalysed by acyl-CoA dehydrogenase: DM51_1484, DM51_2752, DM51_3023, DM51_3988.
  O-1-Alk-1-enyl-2-acyl-sn-glycero-3-phosphoethanolamine <=> 1-Alkenyl-2-acylglycerol. O-1-Alk-1-enyl-2-acyl-sn-glycero-3-phosphoethanolamine + H2O <=> 1-Alkenyl-2-acylglycerol + Ethanolamine phosphate (R07381, EC 3.1.4.3). Catalysed by phospholipase C: DM51_370, DM51_3852, DM51_4329, DM51_4649, DM51_989.
  N-Acetyl-D-galactosaminyl-(N-acetylneuraminyl)-D-galactosyl-D-glucosylceramide <=> GM3. N-Acetyl-D-galactosaminyl-(N-acetylneuraminyl)-D-galactosyl-D-glucosylceramide + H2O <=> GM3 + N-Acetyl-D-galactosamine (R04586, EC 3.2.1.52). Catalysed by hexosaminidase: chb.
  3-(3-Hydroxyphenyl)propanoic acid <=> 3-(2,3-Dihydroxyphenyl)propanoate. 3-(3-Hydroxyphenyl)propanoic acid + Oxygen + NADH + H+ <=> 3-(2,3-Dihydroxyphenyl)propanoate + H2O + NAD+ (R06786, EC 1.14.13.127). Catalysed by 3-(3-hydroxy-phenyl)propionate hydroxylase: DM51_1717.
  Phenylpropanoate <=> cis-3-(Carboxy-ethyl)-3,5-cyclo-hexadiene-1,2-diol. Phenylpropanoate + Oxygen + NADH + H+ <=> cis-3-(Carboxy-ethyl)-3,5-cyclo-hexadiene-1,2-diol + NAD+ (R06782, EC 1.14.12.19). Catalysed by 3-phenylpropionate/trans-cinnamate dioxygenase ferredoxin reductase component: DM51_4979; 3-phenylpropionate/trans-cinnamate dioxygenase ferredoxin component: DM51_4991.
  5-Hydroxyindoleacetaldehyde <=> 5-Hydroxyindoleacetate. 5-Hydroxyindoleacetaldehyde + NAD+ + H2O <=> 5-Hydroxyindoleacetate + H+ + NADH (R04903, EC 1.2.1.3). Catalysed by aldehyde dehydrogenase (NAD+): DM51_1025, DM51_505.
  L-Selenocystathionine <=> Selenohomocysteine. L-Selenocystathionine + H2O <=> Selenohomocysteine + Ammonia + Pyruvate (R04941, EC 4.4.1.13). Catalysed by cysteine-S-conjugate beta-lyase: metC.
  Selenohomocysteine <=> L-Selenomethionine. Selenohomocysteine + 5-Methyltetrahydropteroyltri-L-glutamate <=> L-Selenomethionine + Tetrahydropteroyltri-L-glutamate (R09365, EC 2.1.1.13, 2.1.1.14). Catalysed by 5-methyltetrahydrofolate--homocysteine methyltransferase: DM51_3061, metH; 5-methyltetrahydropteroyltriglutamate--homocysteine methyltransferase: metE.
  L-Selenomethionine <=> Methaneselenol. L-Selenomethionine + H2O <=> Methaneselenol + Ammonia + 2-Oxobutanoate (R04770, EC 4.4.1.11). Catalysed by methionine-gamma-lyase: DM51_4972.
  L-Selenomethionine <=> Selenomethionyl-tRNA(Met). ATP + L-Selenomethionine + tRNA(Met) <=> AMP + Diphosphate + Selenomethionyl-tRNA(Met) (R04773, EC 6.1.1.10). Catalysed by methionyl-tRNA synthetase: metG (DM51_480).
  GA2 <=> Lactosylceramide. GA2 + H2O <=> Lactosylceramide + N-Acetyl-D-galactosamine (R03492, EC 3.2.1.52). Catalysed by hexosaminidase: chb.
  2',3'-Cyclic GMP <=> Guanosine 3'-phosphate. 2',3'-Cyclic GMP + H2O <=> Guanosine 3'-phosphate (R05135, EC 3.1.4.16). Catalysed by 2',3'-cyclic-nucleotide 2'-phosphodiesterase / 3'-nucleotidase: DM51_3046.
  Guanosine 3'-phosphate <=> Guanosine. Guanosine 3'-phosphate + H2O <=> Guanosine + Orthophosphate (R02148, EC 3.1.3.6). Catalysed by 2',3'-cyclic-nucleotide 2'-phosphodiesterase / 3'-nucleotidase: DM51_3046; 5'/3'-nucleotidase: surE.
  trans-3-Chloroacrylic acid <=> trans-3-Chloroallyl aldehyde. trans-3-Chloroallyl aldehyde + H2O <=> trans-3-Chloroacrylic acid + 2 H+ (R05237, EC 1.2.1.3). Catalysed by aldehyde dehydrogenase (NAD+): DM51_1025, DM51_505.
  trans-3-Chloroallyl aldehyde <=> trans-3-Chloro-2-propene-1-ol. trans-3-Chloro-2-propene-1-ol + NAD+ <=> trans-3-Chloroallyl aldehyde + NADH + H+ (R05233, EC 1.1.1.1). Catalysed by S-(hydroxymethyl)glutathione dehydrogenase / alcohol dehydrogenase: DM51_119; alcohol dehydrogenase, propanol-preferring: adhA, DM51_3920.
  cis-3-Chloroacrylic acid <=> cis-3-Chloroallyl aldehyde. cis-3-Chloroallyl aldehyde + H2O <=> cis-3-Chloroacrylic acid + 2 H+ (R05238, EC 1.2.1.3). Catalysed by aldehyde dehydrogenase (NAD+): DM51_1025, DM51_505.
  cis-3-Chloroallyl aldehyde <=> cis-3-Chloro-2-propene-1-ol. cis-3-Chloro-2-propene-1-ol + NAD+ <=> cis-3-Chloroallyl aldehyde + NADH + H+ (R05234, EC 1.1.1.1). Catalysed by S-(hydroxymethyl)glutathione dehydrogenase / alcohol dehydrogenase: DM51_119; alcohol dehydrogenase, propanol-preferring: adhA, DM51_3920.
  Chloroacetic acid <=> Chloroacetaldehyde. Chloroacetaldehyde + NAD+ + H2O <=> Chloroacetic acid + NADH + H+ (R05286, EC 1.2.1.3). Catalysed by aldehyde dehydrogenase (NAD+): DM51_1025, DM51_505.
  Chloroacetic acid <=> Glycolate. Chloroacetic acid + H2O <=> Glycolate + Hydrochloric acid (R05287, EC 3.8.1.2). Catalysed by 2-haloacid dehalogenase: dehII (DM51_1290), dehII (DM51_3975), DM51_4234.
  cis-2-Chloro-4-carboxymethylenebut-2-en-1,4-olide <=> 2-Chloromaleylacetate. cis-2-Chloro-4-carboxymethylenebut-2-en-1,4-olide + H2O <=> 2-Chloromaleylacetate (R05511, EC 3.1.1.45). Catalysed by carboxymethylenebutenolidase: DM51_2455, DM51_4057.
  Biuret <=> Urea-1-carboxylate. Biuret + H2O <=> Urea-1-carboxylate + Ammonia (R05563, EC 3.5.1.84). Catalysed by biuret amidohydrolase: DM51_3932.
  D-Arabitol <=> D-Xylulose. D-Arabitol + NAD+ <=> D-Xylulose + NADH + H+ (R05604, EC 1.1.1.11). Catalysed by D-arabinitol 4-dehydrogenase: DM51_139.
  Cobalt-precorrin 3 <=> Cobalt-precorrin 4. Cobalt-precorrin 3 + S-Adenosyl-L-methionine <=> Cobalt-precorrin 4 + S-Adenosyl-L-homocysteine (R05809, EC 2.1.1.131). Catalysed by cobalt-precorrin 5A hydrolase / cobalt-factor III methyltransferase / precorrin-3B C17-methyltransferase: cobJ.
  L-Allothreonine <=> Glycine. L-Allothreonine <=> Glycine + Acetaldehyde (R06171, EC 4.1.2.48). Catalysed by threonine aldolase: DM51_3526.
  (R,R)-Tartaric acid <=> 2-Hydroxy-3-oxosuccinate. (R,R)-Tartaric acid + NAD+ <=> 2-Hydroxy-3-oxosuccinate + NADH + H+ (R06180, EC 1.1.1.93). Catalysed by tartrate dehydrogenase/decarboxylase / D-malate dehydrogenase: DM51_3789.
  2-Fluorobenzoate <=> 2-Fluorocyclohexadiene-cis,cis-1,2-diol-1-carboxylate. 2-Fluorobenzoate + NADH + H+ + Oxygen <=> 2-Fluorocyclohexadiene-cis,cis-1,2-diol-1-carboxylate + NAD+ (R08100, EC 1.14.12.10). Catalysed by benzoate/toluate 1,2-dioxygenase subunit alpha: benA; benzoate/toluate 1,2-dioxygenase subunit beta: benB; benzoate/toluate 1,2-dioxygenase reductase component: benC.
  3-Fluorobenzoate <=> 5-Fluorocyclohexadiene-cis,cis-1,2-diol-1-carboxylate. 3-Fluorobenzoate + NADH + H+ + Oxygen <=> 5-Fluorocyclohexadiene-cis,cis-1,2-diol-1-carboxylate + NAD+ (R08109, EC 1.14.12.10). Catalysed by benzoate/toluate 1,2-dioxygenase subunit alpha: benA; benzoate/toluate 1,2-dioxygenase subunit beta: benB; benzoate/toluate 1,2-dioxygenase reductase component: benC.
  5-Fluorocyclohexadiene-cis,cis-1,2-diol-1-carboxylate <=> 4-Fluorocatechol. 5-Fluorocyclohexadiene-cis,cis-1,2-diol-1-carboxylate + NAD+ <=> 4-Fluorocatechol + NADH + CO2 + H+ (R08112, EC 1.3.1.25). Catalysed by dihydroxycyclohexadiene carboxylate dehydrogenase: DM51_3935.
  4-Fluorocatechol <=> 3-Fluoro-cis,cis-muconate. 4-Fluorocatechol + Oxygen <=> 3-Fluoro-cis,cis-muconate (R08115, EC 1.13.11.1). Catalysed by catechol 1,2-dioxygenase: catA.
  3-Fluoro-cis,cis-muconate <=> 4-Fluoromuconolactone (R08116, EC 5.5.1.1). Catalysed by muconate cycloisomerase: DM51_3952.
  4-Fluoromuconolactone <=> 2-Maleylacetate. 4-Fluoromuconolactone + H2O <=> 2-Maleylacetate + Hydrofluoric acid (R08121, EC 3.1.1.45). Catalysed by carboxymethylenebutenolidase: DM51_2455, DM51_4057.
  4-Fluorobenzoate <=> 4-Fluorocyclohexadiene-cis,cis-1,2-diol-1-carboxylate. 4-Fluorobenzoate + NADH + H+ + Oxygen <=> 4-Fluorocyclohexadiene-cis,cis-1,2-diol-1-carboxylate + NAD+ (R08110, EC 1.14.12.10). Catalysed by benzoate/toluate 1,2-dioxygenase subunit alpha: benA; benzoate/toluate 1,2-dioxygenase subunit beta: benB; benzoate/toluate 1,2-dioxygenase reductase component: benC.
  4-Fluorocyclohexadiene-cis,cis-1,2-diol-1-carboxylate <=> 4-Fluorocatechol. 4-Fluorocyclohexadiene-cis,cis-1,2-diol-1-carboxylate + NAD+ <=> 4-Fluorocatechol + NADH + CO2 + H+ (R08113, EC 1.3.1.25). Catalysed by dihydroxycyclohexadiene carboxylate dehydrogenase: DM51_3935.
  1D-chiro-Inositol <=> 1-Keto-D-chiro-inositol. 1D-chiro-Inositol + NAD+ <=> 1-Keto-D-chiro-inositol + NADH + H+ (R09951, EC 1.1.1.369). Catalysed by myo-inositol 2-dehydrogenase / D-chiro-inositol 1-dehydrogenase: iolG, DM51_674.
  Linamarin <=> Acetone cyanohydrin. Linamarin + H2O <=> Acetone cyanohydrin + beta-D-Glucose (R10040, EC 3.2.1.21). Catalysed by beta-glucosidase: DM51_3368, DM51_3369.
  2-Dehydro-3-deoxy-L-fuconate <=> 2,4-Diketo-3-deoxy-L-fuconate. 2-Dehydro-3-deoxy-L-fuconate + NAD+ <=> 2,4-Diketo-3-deoxy-L-fuconate + NADH + H+ (R10690, EC 1.1.1.434). Catalysed by 2-dehydro-3-deoxy-L-fuconate 4-dehydrogenase: DM51_4358.
  Propan-2-ol <=> Acetone. Propan-2-ol + NAD+ <=> Acetone + NADH + H+ (R10703, EC 1.1.1.-). Catalysed by alcohol dehydrogenase: DM51_4413.
  L-Allothreonine <=> L-2-Amino-3-oxobutanoic acid. L-Allothreonine + NADP+ <=> L-2-Amino-3-oxobutanoic acid + NADPH + H+ (R10851, EC 1.1.1.381). Catalysed by 3-hydroxy acid dehydrogenase / malonic semialdehyde reductase: DM51_1734.
  (S)-2-Aminobutanoate <=> 2-Oxobutanoate. (S)-2-Aminobutanoate + 2-Oxoglutarate <=> 2-Oxobutanoate + L-Glutamate (R10991, EC 2.6.1.42). Catalysed by branched-chain amino acid aminotransferase: ilvE.
  (S)-2-Aminobutanoate <=> gamma-L-Glutamyl-L-2-aminobutyrate. ATP + L-Glutamate + (S)-2-Aminobutanoate <=> ADP + Orthophosphate + gamma-L-Glutamyl-L-2-aminobutyrate (R10993, EC 6.3.2.2). Catalysed by glutamate---cysteine ligase: gshA.
  gamma-L-Glutamyl-L-2-aminobutyrate <=> Ophthalmate. ATP + gamma-L-Glutamyl-L-2-aminobutyrate + Glycine <=> ADP + Orthophosphate + Ophthalmate (R10994, EC 6.3.2.3). Catalysed by glutathione synthase: gshB.
  H. pylori KDO2-lipid IVA <=> Stearoyl-KDO2-lipid IVA. Octadecanoyl-[acyl-carrier protein] + H. pylori KDO2-lipid IVA <=> Stearoyl-KDO2-lipid IVA + Acyl-carrier protein (R12193, EC 2.3.1.-). Catalysed by Kdo2-lipid IVA lauroyltransferase/acyltransferase: DM51_2856.
  Acyl-[acyl-carrier protein] <=> Acyl phosphate. Acyl-[acyl-carrier protein] + Orthophosphate <=> Acyl phosphate + Acyl-carrier protein (R12240, EC 2.3.1.274). Catalysed by phosphate acyltransferase: plsX (DM51_318).
  Daidzin <=> Daidzein. Daidzin + H2O <=> Daidzein + beta-D-Glucose (R13051, EC 3.2.1.21). Catalysed by beta-glucosidase: DM51_3368, DM51_3369.
  beta-L-Fucopyranose <=> L-Fucono-1,5-lactone. beta-L-Fucopyranose + NADP+ <=> L-Fucono-1,5-lactone + NADPH + H+ (R13105, EC 1.1.1.435). Catalysed by L-fucose dehydrogenase: DM51_4360.
  Acyl-[acyl-carrier protein] + Malonyl-[acyl-carrier protein] <=> 3-Oxoacyl-[acyl-carrier protein] + CO2 + Acyl-carrier protein (R02768, EC 2.3.1.179). Catalysed by 3-oxoacyl-[acyl-carrier-protein] synthase II: fabF, DM51_4869.

## Other genes on the map
  petA (DM51_2329): ubiquinol-cytochrome c reductase, iron-sulfur subunit [K00411; EC 7.1.1.8]
  DM51_2328: hypothetical protein [K00412]
  DM51_2327: cytochrome C1 family protein [K00413]
  DM51_2770: cyd operon protein YbgT [K00424; EC 7.1.1.7]
  DM51_733: cyd operon protein YbgT [K00424; EC 7.1.1.7]
  DM51_1882: fatty acid desaturase family protein [K00507; EC 1.14.19.1]
  atpB (DM51_2562): ATP synthase F0, A subunit [K02108]
  DM51_3888: ATP synthase A chain family protein [K02108]
  atpF (DM51_2564): ATP synthase F0, B subunit [K02109]
  DM51_3890: ATP synthase delta (OSCP) subunit [K02109]
  atpE (DM51_2563): ATP synthase F0, C subunit [K02110]
  atpE (DM51_3889): ATP synthase F0, C subunit [K02110]
  atpA (DM51_2566): ATP synthase F1, alpha subunit [K02111; EC 7.1.2.2, 7.2.2.1]
  atpA (DM51_3891): ATP synthase F1, alpha subunit [K02111; EC 7.1.2.2, 7.2.2.1]
  atpD (DM51_2568): ATP synthase F1, beta subunit [K02112; EC 7.1.2.2, 7.2.2.1]
  atpD (DM51_3884): ATP synthase F1, beta subunit [K02112; EC 7.1.2.2, 7.2.2.1]
  atpH (DM51_2565): ATP synthase F1, delta subunit [K02113]
  atpC (DM51_2569): ATP synthase F1, epsilon subunit [K02114]
  DM51_3885: ATP synthase, Delta/Epsilon chain, beta-sandwich domain protein [K02114]
  atpG (DM51_2567): ATP synthase F1, gamma subunit [K02115]
  DM51_3892: ATP synthase family protein [K02115]
  DM51_2790: cytochrome c oxidase assembly CtaG/Cox11 family protein [K02258]
  ctaD (DM51_2791): cytochrome c oxidase, subunit I [K02274; EC 7.1.1.9]
  DM51_1121: cytochrome C oxidase subunit II, periplasmic domain protein [K02275; EC 7.1.1.9]
  coxB (DM51_2792): cytochrome c oxidase, subunit II [K02275; EC 7.1.1.9]
  DM51_2788: cytochrome c oxidase subunit III family protein [K02276; EC 7.1.1.9]
  DM51_387: cytochrome c oxidase subunit III family protein [K02299]
  cyoC (DM51_3948): cytochrome o ubiquinol oxidase, subunit III [K02299]
  cyoD (DM51_386): cytochrome o ubiquinol oxidase subunit IV [K02300]
  cyoD (DM51_3949): cytochrome o ubiquinol oxidase subunit IV [K02300]
  waaC (DM51_1764): lipopolysaccharide heptosyltransferase I [K02841; EC 2.4.99.23]
  waaC (DM51_1840): lipopolysaccharide heptosyltransferase I [K02841; EC 2.4.99.23]
  waaF (DM51_86): lipopolysaccharide heptosyltransferase II [K02843; EC 2.4.99.24]
  DM51_1581: glycosyltransferase 9 family protein [K02849; EC 2.4.99.25]
  DM51_2192: penicillin binding transpeptidase domain protein [K03587; EC 3.4.16.4]
  DM51_4734: penicillin binding transpeptidase domain protein [K03587; EC 3.4.16.4]
  DM51_4756: penicillin binding transpeptidase domain protein [K03587; EC 3.4.16.4]
  mtgA (DM51_2127): monofunctional biosynthetic peptidoglycan transglycosylase [K03814; EC 2.4.99.28]
  DM51_4055: FAD dependent oxidoreductase family protein [K03885; EC 1.6.5.9]
  DM51_1201: penicillin-binding , 1A family protein [K05366; EC 2.4.99.28, 3.4.16.4]
  DM51_2380: penicillin-binding , 1A family protein [K05366; EC 2.4.99.28, 3.4.16.4]
  DM51_3525: penicillin-binding , 1A family protein [K05366; EC 2.4.99.28, 3.4.16.4]
  DM51_3723: penicillin binding transpeptidase domain protein [K05366; EC 2.4.99.28, 3.4.16.4]
  pbpC (DM51_4386): penicillin-binding protein 1C [K05367; EC 2.4.99.28]
  mrdA (DM51_3135): penicillin-binding protein 2 [K05515; EC 3.4.16.4]
  DM51_3038: D-alanyl-D-alanine carboxypeptidase family protein [K07258; EC 3.4.16.4]
  DM51_4755: D-alanyl-D-alanine carboxypeptidase family protein [K07258; EC 3.4.16.4]
  dacB (DM51_101): D-alanyl-D-alanine carboxypeptidase/D-alanyl-D-alanine-endopeptidase [K07259; EC 3.4.16.4, 3.4.21.-]
  DM51_2421: cytochrome c family protein [K08738]
  DM51_449: cytochrome c family protein [K08738]
  DM51_907: FAD-NAD(P)-binding family protein [K10531; EC 1.14.13.195, 1.14.13.196]
  DM51_408: SCP-2 sterol transfer family protein [K24843]

## Modules complete in this genome
  Valine/isoleucine biosynthesis, pyruvate => valine / 2-oxobutanoate => isoleucine (M00019)
  Serine biosynthesis, glycerate-3P => serine (M00020)
  Shikimate pathway, phosphoenolpyruvate + erythrose-4P => chorismate (M00022)
  Tryptophan biosynthesis, chorismate => tryptophan (M00023)
  Phenylalanine biosynthesis, chorismate => phenylpyruvate => phenylalanine (M00024)
  Tetrahydrofolate biosynthesis, GTP => THF (M00126)
  Histidine biosynthesis, PRPP => histidine (M00026)
  Ornithine biosynthesis, glutamate => ornithine (M00028)
  De novo purine biosynthesis, PRPP + glutamine => IMP (M00048)
  Adenine ribonucleotide biosynthesis, IMP => ADP,ATP (M00049)
  Guanine ribonucleotide biosynthesis, IMP => GDP,GTP (M00050)
  Pyrimidine ribonucleotide biosynthesis, UMP => UDP/UTP,CDP/CTP (M00052)
  Deoxyribonucleotide biosynthesis, ADP/GDP/CDP/UDP => dATP/dGTP/dCTP/dUTP (M00053)
  beta-Oxidation, acyl-CoA synthesis (M00086)
  CMP-KDO biosynthesis, ribulose-5P => CMP-KDO (M00063)
  ADP-LDmanHep biosynthesis, sedoheptulose-7P => ADP-LDmanHep (M00064)
  Cytochrome bd ubiquinol oxidase (M00153)
  Tyrosine degradation, tyrosine => homogentisate (M00044)
  Histidine degradation, histidine => N-formiminoglutamate => glutamate (M00045)
  NADH:quinone oxidoreductase, prokaryotes (M00144)
  Succinate dehydrogenase, prokaryotes (M00149)
  Citrate cycle, first carbon oxidation, oxaloacetate => 2-oxoglutarate (M00010)
  Citrate cycle, second carbon oxidation, 2-oxoglutarate => oxaloacetate (M00011)
  Glyoxylate cycle (M00012)
  Glycolysis, core module involving three-carbon compounds (M00002)
  Gluconeogenesis, oxaloacetate => fructose-6P (M00003)
  Pentose phosphate pathway (Pentose phosphate cycle) (M00004)
  PRPP biosynthesis, ribose-5P => PRPP (M00005)
  Pentose phosphate pathway, oxidative phase, glucose-6P => ribulose-5P (M00006)
  Glycolysis (Embden-Meyerhof pathway), glucose => pyruvate (M00001)
  NAD biosynthesis, aspartate => quinolinate => NAD (M00115)
  Ubiquinone biosynthesis, prokaryotes, chorismate (+ polyprenyl-PP) => ubiquinol (M00117)
  Glutathione biosynthesis, glutamate => glutathione (M00118)
  Pantothenate biosynthesis, valine/L-aspartate => pantothenate (M00119)
  Pentose phosphate pathway, non-oxidative phase, fructose-6P => ribose-5P (M00007)
  Entner-Doudoroff pathway, glucose-6P => glyceraldehyde-3P + pyruvate (M00008)
  Citrate cycle (TCA cycle, Krebs cycle) (M00009)
  Proline biosynthesis, glutamate => proline (M00015)
  Lysine biosynthesis, succinyl-DAP pathway, aspartate => lysine (M00016)
  Threonine biosynthesis, aspartate => homoserine => threonine (M00018)
  Coenzyme A biosynthesis, pantothenate => CoA (M00120)
  Heme biosynthesis, plants and bacteria, glutamate => heme (M00121)
  Cobalamin biosynthesis, cobyrinate a,c-diamide => cobalamin (M00122)
  Biotin biosynthesis, pimeloyl-ACP/CoA => biotin (M00123)
  Acylglycerol degradation (M00098)
  Assimilatory sulfate reduction, sulfate => H2S (M00176)
  Homoprotocatechuate degradation, homoprotocatechuate => 2-oxohept-3-enedioate (M00533)
  Cytochrome bc1 complex respiratory unit (M00151)
  Cytochrome c oxidase, prokaryotes (M00155)
  UDP-Glc biosynthesis, Glc => UDP-Glc (M00549)
  Galactonate degradation, De Ley-Doudoroff pathway, galactonate => glycerate-3P (M00552)
  Betaine biosynthesis, choline => betaine (M00555)
  Glycine cleavage system (M00621)
  Cytochrome o ubiquinol oxidase (M00417)
  Assimilatory nitrate reduction, nitrate => ammonia (M00531)
  Dissimilatory nitrate reduction, nitrate => ammonia (M00530)
  Benzoate degradation, benzoate => catechol / methylbenzoate => methylcatechol (M00551)
  Anthranilate degradation, anthranilate => catechol (M00637)
  Catechol ortho-cleavage, catechol => 3-oxoadipate (M00568)
  Isoleucine biosynthesis, threonine => 2-oxobutanoate => isoleucine (M00570)
  F-type ATPase, prokaryotes and chloroplasts (M00157)
  Phosphate acetyltransferase-acetate kinase pathway, acetyl-CoA => acetate (M00579)
  Leucine biosynthesis, 2-oxoisovalerate => 2-oxoisocaproate (M00432)
  Fatty acid biosynthesis, initiation (M00082)
  Fatty acid biosynthesis, elongation (M00083)
  CAM (Crassulacean acid metabolism), dark (M00168)
  Pyruvate oxidation, pyruvate => acetyl-CoA (M00307)
  beta-Oxidation (M00087)
  Phosphatidylcholine (PC) biosynthesis, PE => PC (M00091)
  Phosphatidylethanolamine (PE) biosynthesis, PA => PS => PE (M00093)
  Arginine biosynthesis, ornithine => arginine (M00844)
  dTDP-L-Rha biosynthesis, Glc-1P => dTDP-L-Rha (M00793)
  Arginine succinyltransferase pathway, arginine => glutamate (M00879)
  Lipoic acid biosynthesis, plants and bacteria, octanoyl-ACP => dihydrolipoyl-E2/H (M00881)
  Molybdenum cofactor biosynthesis, GTP => molybdenum cofactor (M00880)
  Pyrimidine deoxyribonucleotide biosynthesis, UDP => dTTP (M00938)
  Betaine degradation, bacteria, betaine => pyruvate (M00975)
  Hydroxyproline degradation, trans-4-hydroxy-L-proline => 2-oxoglutarate (M00948)
  Proline degradation, proline => glutamate (M00970)
  Guanine ribonucleotide degradation, GMP => Urate (M00959)
  UDP-GlcNAc biosynthesis, prokaryotes, Fru-6P => UDP-GlcNAc (M00909)
  Adenine ribonucleotide degradation, AMP => Urate (M00958)
  Ubiquinone biosynthesis, O2-independent, prokaryotes, chorismate (+ polyprenyl-PP) => ubiquinol (M00989)
  UDP-MurNAc biosynthesis, Fru-6P => UDP-MurNAc (M00995)
  GDP-DDmanHep biosynthesis, sedoheptulose-7P => GDP-DDmanHep (M01028)
  PreQ1 biosynthesis, GTP => 7-Aminomethyl-7-deazaguanine (M00988)
  UDP-MurNAc biosynthesis, anhMurNAc => UDP-MurNAc (M00996)
  Methylcitrate cycle (M00982)
  GDP-Man biosynthesis, Fru-6P => GDP-Man (M01000)
  GDP-D-Rha biosynthesis, GDP-Man => GDP-D-Rha (M01018)
  GDP-6-deoxy-Tal biosynthesis, GDP-Man => GDP-6-deoxy-Tal (M01019)

## Related pathways
  Glycolysis / Gluconeogenesis; Citrate cycle (TCA cycle); Pentose phosphate pathway; Pentose and glucuronate interconversions; Fructose and mannose metabolism; Galactose metabolism; Ascorbate and aldarate metabolism; Fatty acid biosynthesis; Fatty acid degradation; Steroid biosynthesis; Ubiquinone and other terpenoid-quinone biosynthesis; Oxidative phosphorylation; Arginine biosynthesis; Purine metabolism; Pyrimidine metabolism; Alanine, aspartate and glutamate metabolism; Glycine, serine and threonine metabolism; Monobactam biosynthesis; Cysteine and methionine metabolism; Valine, leucine and isoleucine degradation; Valine, leucine and isoleucine biosynthesis; Lysine biosynthesis; Lysine degradation; Penicillin and cephalosporin biosynthesis; Arginine and proline metabolism; Carbapenem biosynthesis; Histidine metabolism; Tyrosine metabolism; Phenylalanine metabolism; Chlorocyclohexane and chlorobenzene degradation; Benzoate degradation; Fluorobenzoate degradation; Tryptophan metabolism; Phenylalanine, tyrosine and tryptophan biosynthesis; Novobiocin biosynthesis; Phenazine biosynthesis; beta-Alanine metabolism; Taurine and hypotaurine metabolism; Phosphonate and phosphinate metabolism; Selenocompound metabolism; Cyanoamino acid metabolism; D-Amino acid metabolism; Glutathione metabolism; Starch and sucrose metabolism; Other glycan degradation; Amino sugar and nucleotide sugar metabolism; Streptomycin biosynthesis; Polyketide sugar unit biosynthesis; Acarbose and validamycin biosynthesis; Lipopolysaccharide biosynthesis; O-Antigen nucleotide sugar biosynthesis; Exopolysaccharide biosynthesis; Peptidoglycan biosynthesis; Teichoic acid biosynthesis; Glycerolipid metabolism; Inositol phosphate metabolism; Glycerophospholipid metabolism; alpha-Linolenic acid metabolism; Sphingolipid metabolism; Pyruvate metabolism; Xylene degradation; Toluene degradation; Chloroalkane and chloroalkene degradation; Naphthalene degradation; Aminobenzoate degradation; Glyoxylate and dicarboxylate metabolism; Propanoate metabolism; Styrene degradation; Butanoate metabolism; C5-Branched dibasic acid metabolism; One carbon pool by folate; Methane metabolism; Carbon fixation by Calvin cycle; Other carbon fixation pathways; Thiamine metabolism; Riboflavin metabolism; Vitamin B6 metabolism; Nicotinate and nicotinamide metabolism; Pantothenate and CoA biosynthesis; Biotin metabolism; Lipoic acid metabolism; Folate biosynthesis; Atrazine degradation; Porphyrin metabolism; Terpenoid backbone biosynthesis; Limonene degradation; Carotenoid biosynthesis; Pinene, camphor and geraniol degradation; Sesquiterpenoid and triterpenoid biosynthesis; Nitrogen metabolism; Sulfur metabolism; Caprolactam degradation; Degradation of flavonoids; Steroid degradation; Biosynthesis of various alkaloids; Biosynthesis of various other secondary metabolites; Biosynthesis of various antibiotics; Biosynthesis of various plant secondary metabolites; Biosynthesis of unsaturated fatty acids
